Selenocompound metabolism in Acetobacter pasteurianus IFO 3283-22
Subsystem of Path2Models BMID000000141614, a genome-scale metabolic model of Acetobacter pasteurianus IFO 3283-22. It holds 8 reactions and 9 genes.
The model assigns no subsystems; reactions are grouped by the KEGG pathway of their KEGG reaction, so a group may be only a fragment of its pathway. Arrows are two-way because the pipeline did not curate directions.

1. Hydrogen selenide:NADP+ oxidoreductase (MNXR15372_i), EC 1.8.1.2, 1.8.1.9
   2 H(+) + 3 H2O + 3 NADP(+) + hydrogen selenide <-> 5 H(+) + selenous acid + 3 NADPH  (intracellular)
   Genes: APA22_06240 or APA22_16900
   KEGG R03596

2. L-selenocysteine selenide-lyase (L-alanine-forming) (MNXR57189_i), EC 4.4.1.16
   H(+) + L-alanine zwitterion + an oxidized electron acceptor + hydrogen selenide <-> AH2 + L-selenocysteine zwitterion  (intracellular)
   Genes: APA22_16590
   KEGG R03599

3. ATP:selenate adenylyltransferase (MNXR55908_i), EC 2.7.7.4
   2 H(+) + selenic acid + ATP <-> 2 H(+) + diphosphate(3-) + adenosine 5'-phosphoselenate  (intracellular)
   Genes: APA22_11620 or APA22_11630
   KEGG R04929

4. Selenomethionine:tRNAMet ligase (AMP-forming) (MNXR59708_i), EC 6.1.1.10
   diphosphate(3-) + AMP + Sem-tRNA(Met) <-> L-selenomethionine + ATP + tRNA(Met)  (intracellular)
   Genes: APA22_11470
   KEGG R04773

5. 5-methyltetrahydropteroyltri-L-glutamate:L-selenohomocysteine Se-methyltransferase (MNXR61122_i), EC 2.1.1.13, 2.1.1.14
   5 H(+) + L-selenomethionine + tetrahydropteroyltri-L-glutamate(4-) <-> 5 H(+) + selenohomocysteine + 5-methyltetrahydropteroyltri-L-glutamate(4-)  (intracellular)
   Genes: APA22_24490 or APA22_42270
   KEGG R09365

6. Selenocystathionine L-homocysteine-lyase (deaminating) (MNXR15847_i), EC 4.4.1.8
   2 H(+) + NH4(+) + pyruvate + selenohomocysteine <-> 2 H(+) + L-selenocystathionine + H2O  (intracellular)
   Genes: APA22_11930
   KEGG R04941

7. Se-methyl-L-selenocysteine methaneselenol-lyase (deaminating; pyruvate-forming) (MNXR61123_i), EC 4.4.1.16
   H2O + Se-methyl-L-selenocysteine zwitterion <-> NH4(+) + pyruvate + methylselenol  (intracellular)
   Genes: APA22_16590
   KEGG R09366

8. methaneselenol:NADP+ oxidoreductase (MNXR61128_i), EC 1.8.1.9
   2 H2O + 2 NADP(+) + methylselenol <-> 2 H(+) + Methylselenic acid + 2 NADPH  (intracellular)
   Genes: APA22_06240 or APA22_16900
   KEGG R09372